Ubiquinone and other terpenoid-quinone biosynthesis in Streptococcus agalactiae FSL S3 023
Subsystem of AGORA2 Streptococcus agalactiae FSL S3 023, a genome-scale metabolic model of Streptococcus agalactiae FSL S3 023, version 2.01. It holds 20 reactions and 2 genes.

1. Chorismate pyruvate lyase, EC 4.1.3.40
   chorismate -> 4-hydroxybenzoate + Pyruvate  (cytosol)

2. Hydroxybenzoate octaprenyltransferase, EC 2.5.1.39
   4-hydroxybenzoate + all-trans-Octaprenyl diphosphate -> 3-Octaprenyl-4-hydroxybenzoate + Diphosphate  (cytosol)

3. Octaprenyl-hydroxybenzoate decarboxylase, EC 4.1.1.-
   3-Octaprenyl-4-hydroxybenzoate + proton -> 2-Octaprenylphenol + Carbon dioxide  (cytosol)

4. 2-Octaprenylphenol hydroxylase (anaerobic)
   2-Octaprenylphenol + 2 ATP + 3 Water + Nicotinamide adenine dinucleotide -> 2-Octaprenyl-6-hydroxyphenol + 2 ADP + 3 proton + Nicotinamide adenine dinucleotide - reduced + 2 hydrogenphosphate  (cytosol)

5. 2-octaprenyl-6-hydroxyphenol methylase, EC 2.1.1.222, 2.1.1.64
   2-Octaprenyl-6-hydroxyphenol + S-Adenosyl-L-methionine -> 2-Octaprenyl-6-methoxyphenol + S-Adenosyl-L-homocysteine + proton  (cytosol)

6. 2-octaprenyl-6-methoxyphenol hydroxylase (anaerobic), EC 1.14.13.-
   2-Octaprenyl-6-methoxyphenol + 2 ATP + 3 Water + Nicotinamide adenine dinucleotide -> 2-Octaprenyl-6-methoxy-1,4-benzoquinol + 2 ADP + 3 proton + Nicotinamide adenine dinucleotide - reduced + 2 hydrogenphosphate  (cytosol)

7. 2-Octaprenyl-6-methoxy-benzoquinol methylase, EC 2.1.1.201
   2-Octaprenyl-6-methoxy-1,4-benzoquinol + S-Adenosyl-L-methionine -> 2-Octaprenyl-3-methyl-6-methoxy- 1,4-benzoquinol + S-Adenosyl-L-homocysteine + proton  (cytosol)

8. 2-Octaprenyl-3-methyl-6-methoxy-1,4-benzoquinol hydroxylase (anaerobic), EC 1.14.13.-
   2-Octaprenyl-3-methyl-6-methoxy- 1,4-benzoquinol + 2 ATP + 3 Water + Nicotinamide adenine dinucleotide -> 2-Octaprenyl-3-methyl-5-hydroxy-6-methoxy-1,4-benzoquinol + 2 ADP + 3 proton + Nicotinamide adenine dinucleotide - reduced + 2 hydrogenphosphate  (cytosol)

9. 3-Dimethylubiquinonol 3-methyltransferase, EC 2.1.1.64
   2-Octaprenyl-3-methyl-5-hydroxy-6-methoxy-1,4-benzoquinol + S-Adenosyl-L-methionine -> S-Adenosyl-L-homocysteine + proton + Ubiquinol-8  (cytosol)

10. S-adenosylmethione:2-demthylmenaquinone methyltransferase (menaquinone 7), reversed, EC 2.1.1.163
   S-Adenosyl-L-homocysteine + proton + Menaquinone 7 -> 2-Demethylmenaquinone 7 + S-Adenosyl-L-methionine  (cytosol)

11. 1,4-dihydroxy-2-naphthoate polyprenyltransferase, EC 2.5.1.74
   2-Demethylmenaquinone 7 + Carbon dioxide + Nicotinamide adenine dinucleotide - reduced + Diphosphate -> 1,4-Dihydroxy-2-naphthoate + all-trans-Heptaprenyl diphosphate + Nicotinamide adenine dinucleotide  (cytosol)

12. 1,4-dihydroxy-2-naphthoate octaprenyltransferase (EC 2.5.1.74)
   1,4-Dihydroxy-2-naphthoate + Phytyl diphosphate <-> Carbon dioxide + Demethylphylloquinone + proton + Diphosphate  (cytosol)
   Genes: QOR44_RS08485

13. 1,4-dihydroxy-2-naphthoate octaprenyltransferase
   1,4-Dihydroxy-2-naphthoate + all-trans-Octaprenyl diphosphate -> 2-Demethylmenaquinone 8 + Carbon dioxide + proton + Diphosphate  (cytosol)
   Genes: 1154794.3.1085.peg

14. S-adenosylmethione:2-demthylmenaquinone methyltransferase (menaquinone 8)
   2-Demethylmenaquinone 8 + S-Adenosyl-L-methionine -> S-Adenosyl-L-homocysteine + proton + Menaquinone 8  (cytosol)

15. 1,4-dihydroxy-2-naphthoate octaprenyltransferase, EC 2.5.1.74
   1,4-Dihydroxy-2-naphthoate + proton + all-trans-Octaprenyl diphosphate -> 2-Demethylmenaquinol 8 + Carbon dioxide + Diphosphate  (cytosol)
   Genes: QOR44_RS08485

16. 2 succinyl 6 hydroxy 2 4 cyclohexadiene 1 carboxylate synthase, EC 4.2.99.20, 2.2.1.9
   2-Oxoglutarate + proton + Isochorismate <-> 2-Succinyl-6-hydroxy-2,4-cyclohexadiene-1-carboxylate + Carbon dioxide + Pyruvate  (cytosol)

17. O-succinylbenzoate-CoA synthase, EC 4.2.1.-
   2-Succinyl-6-hydroxy-2,4-cyclohexadiene-1-carboxylate -> Water + o-Succinylbenzoate  (cytosol)

18. o-succinylbenzoate-CoA ligase, EC 6.2.1.26
   ATP + Coenzyme A + o-Succinylbenzoate -> AMP + Diphosphate + O-Succinylbenzoyl-CoA  (cytosol)

19. naphthoate synthase, EC 4.1.3.36
   O-Succinylbenzoyl-CoA -> Coenzyme A + 1,4-Dihydroxy-2-naphthoate  (cytosol)

20. isochorismate synthase, EC 5.4.99.6
   chorismate <-> Isochorismate  (cytosol)